A KEGG organism pathway
Organism: Mycoplasmoides gallisepticum NY01_2001.047-5-1P (Prokaryotes > Bacteria > Mycoplasmatota > Mycoplasmoides)
Derived from the reference map by orthology, which does not show that the pathway is active here.

Reactions:
* Dephospho-CoA => CoA. ATP + Dephospho-CoA <=> ADP + CoA (R00130, EC 2.7.1.24). Catalysed by dephospho-CoA kinase: coaE (HFMG01NYA_1998).
* 3-Aminopropanal => beta-Alanine. 3-Aminopropanal + NAD+ + H2O <=> beta-Alanine + NADH + H+ (R00904, EC 1.2.1.3). Catalysed by aldehyde dehydrogenase (NAD+): HFMG01NYA_5345, HFMG01NYA_5506.
* CoA + Apo-[acyl-carrier protein] => Acyl-carrier protein + Adenosine 3',5'-bisphosphate. CoA + Apo-[acyl-carrier protein] <=> Adenosine 3',5'-bisphosphate + Acyl-carrier protein (R01625, EC 2.7.8.7). Catalysed by holo-[acyl-carrier protein] synthase: acpS (HFMG01NYA_3064).

This pathway is Pantothenate and CoA biosynthesis - Mycoplasmoides gallisepticum NY01_2001.047-5-1P.
KEGG pathway mgt00770
Class: Metabolism > Metabolism of cofactors and vitamins
